A KEGG organism pathway
Organism: Tateyamaria sp. SN6-1 (Prokaryotes > Bacteria > Alphaproteobacteria > Tateyamaria)
Derived from the reference map by orthology, which does not show that the pathway is active here.
Only part of this genome's gene assignments is listed here.

## Reaction sequence 1 (genes listed for only part of it)
(1) L-Methionine => S-Adenosyl-L-methionine. Orthophosphate + Diphosphate + S-Adenosyl-L-methionine <=> ATP + L-Methionine + H2O (R00177, EC 2.5.1.6). Catalysed by S-adenosylmethionine synthetase: metK (ACERHN_05165).
(2) S-Adenosyl-L-methionine => S-Adenosyl-L-homocysteine. Reaction R04858.
(3) S-Adenosyl-L-homocysteine => L-Homocysteine. S-Adenosyl-L-homocysteine + H2O <=> Adenosine + L-Homocysteine (R00192, EC 3.13.2.1). Catalysed by adenosylhomocysteinase: ahcY (ACERHN_09865).
(4) L-Serine + L-Homocysteine => L-Cystathionine. Reaction R01290.

## Further reactions
- L-Aspartate => 4-Phospho-L-aspartate. ATP + L-Aspartate <=> ADP + 4-Phospho-L-aspartate (R00480, EC 2.7.2.4). Catalysed by aspartate kinase: ACERHN_03055.
- L-Serine <=> O-Acetyl-L-serine. L-Serine + Acetyl-CoA <=> O-Acetyl-L-serine + CoA (R00586, EC 2.3.1.30). Catalysed by serine O-acetyltransferase: cysE (ACERHN_01410), cysE (ACERHN_17215).
- S-Adenosyl-L-methionine => N-Acyl-L-homoserine lactone + 5'-Methylthioadenosine. Acyl-[acyl-carrier protein] + S-Adenosyl-L-methionine <=> Acyl-carrier protein + 5'-Methylthioadenosine + N-Acyl-L-homoserine lactone (R08940, EC 2.3.1.184). Catalysed by acyl homoserine lactone synthase: ACERHN_00725.
- O-Succinyl-L-homoserine => L-Homocysteine. O-Succinyl-L-homoserine + Hydrogen sulfide <=> L-Homocysteine + Succinate (R01288, EC 2.5.1.-). Catalysed by O-succinylhomoserine sulfhydrylase: metZ (ACERHN_03955).
- 3-Sulfino-L-alanine => 3-Sulfinylpyruvate. 3-Sulfino-L-alanine + 2-Oxoglutarate <=> 3-Sulfinylpyruvate + L-Glutamate (R02619, EC 2.6.1.1). Catalysed by aspartate aminotransferase: ACERHN_08295.
- Mercaptopyruvate => Pyruvate. Mercaptopyruvate + Thioredoxin <=> Hydrogen sulfide + Pyruvate + Thioredoxin disulfide (R03105, EC 2.8.1.2). Catalysed by thiosulfate/3-mercaptopyruvate sulfurtransferase: sseA (ACERHN_08300).
- L-Cysteine <=> Mercaptopyruvate. L-Cysteine + 2-Oxoglutarate <=> Mercaptopyruvate + Glutamate (R00896, EC 2.6.1.1). Catalysed by aspartate aminotransferase: ACERHN_08295.
- L-Cysteate <=> 3-Sulfopyruvate. L-Cysteate + 2-Oxoglutarate <=> 3-Sulfopyruvate + L-Glutamate (R02433, EC 2.6.1.1). Catalysed by aspartate aminotransferase: ACERHN_08295.
- (2R)-3-Sulfolactate <=> 3-Sulfopyruvate. (2R)-3-Sulfolactate + NAD+ <=> 3-Sulfopyruvate + NADH + H+ (R07136, EC 1.1.1.37). Catalysed by malate dehydrogenase: mdh (ACERHN_04650).

This pathway is Cysteine and methionine metabolism - Tateyamaria sp. SN6-1.
KEGG pathway taty00270
Class: Metabolism > Amino acid metabolism

## Modules complete in this genome
- Cysteine biosynthesis, serine => cysteine (M00021)
